# Selenocompound metabolism - Streptococcus pneumoniae SPN994038 (serotype 3)
KEGG pathway spnm00450
Organism: Streptococcus pneumoniae SPN994038 (serotype 3) (Prokaryotes > Bacteria > Bacilli > Streptococcus)
The steps and any description are KEGG's general ones. This genome's genes are matched to them by orthology.
Class: Metabolism > Metabolism of other amino acids

[Reactions]
L-Selenocysteine => L-Alanine + Hydrogen selenide. L-Selenocysteine + Reduced acceptor <=> Hydrogen selenide + L-Alanine + Acceptor (R03599, EC 4.4.1.16). Catalysed by cysteine desulfurase / selenocysteine lyase: csdB (SPN994038_07680).
L-Selenocysteine => L-Selenocystathionine. O-Phosphorylhomoserine + L-Selenocysteine <=> L-Selenocystathionine + Orthophosphate (R04944, EC 2.5.1.48). Catalysed by cystathionine gamma-synthase: SPN994038_13250.
L-Selenocystathionine => Selenohomocysteine. L-Selenocystathionine + H2O <=> Selenohomocysteine + Ammonia + Pyruvate (R04941, EC 4.4.1.13). Catalysed by cysteine-S-conjugate beta-lyase: SPN994038_13240.
Selenohomocysteine => L-Selenomethionine. Selenohomocysteine + 5-Methyltetrahydropteroyltri-L-glutamate <=> L-Selenomethionine + Tetrahydropteroyltri-L-glutamate (R09365, EC 2.1.1.14). Catalysed by 5-methyltetrahydropteroyltriglutamate--homocysteine methyltransferase: metE (SPN994038_05280).
L-Selenomethionine => Selenomethionyl-tRNA(Met). ATP + L-Selenomethionine + tRNA(Met) <=> AMP + Diphosphate + Selenomethionyl-tRNA(Met) (R04773, EC 6.1.1.10). Catalysed by methionyl-tRNA synthetase: metG (SPN994038_07030).
L-Selenocysteine => L-Selenocystathionine. O-Succinyl-L-homoserine + L-Selenocysteine <=> L-Selenocystathionine + Succinate (R04946, EC 2.5.1.48). Catalysed by cystathionine gamma-synthase: SPN994038_13250.
Selenite => Hydrogen selenide. Hydrogen selenide + 3 NADP+ + 3 H2O <=> Selenite + 3 NADPH + 5 H+ (R03596, EC 1.8.1.9). Catalysed by thioredoxin reductase (NADPH): SPN994038_12690.
Methylselenic acid => Methaneselenol. 2 NADPH + 2 H+ + Methylselenic acid <=> 2 NADP+ + 2 H2O + Methaneselenol (R09372, EC 1.8.1.9). Catalysed by thioredoxin reductase (NADPH): SPN994038_12690.
